Butanoate metabolism in Rothia dentocariosa ATCC 17931
Subsystem of AGORA 1.03 Rothia dentocariosa ATCC 17931, a genome-scale metabolic model of Rothia dentocariosa ATCC 17931. It holds 6 reactions and 6 genes.

1. acetolactate decarboxylase, EC 4.1.1.5
   (S)-2-Acetolactate + H+ → (R)-Acetoin + CO2  (cytosol)
   Genes: g.3274.peg.374

2. acetoin dehydrogenase complex
   (R)-Acetoin + CoA + NAD+ ⇌ acetaldehyde + Acetyl-CoA + H+ + NADH  (cytosol)

3. R R butanediol dehydrogenase, EC 1.1.1.4
   R R 2 3 Butanediol + NAD+ ⇌ (R)-Acetoin + H+ + NADH  (cytosol)
   Genes: g.3274.peg.465

4. acyl-CoA dehydrogenase (butanoyl-CoA), EC 1.3.1.44, 1.3.1.9, 1.3.99.2
   crotonoyl-CoA(4-) + H+ + NADH ⇌ Butanoyl-CoA + NAD+  (cytosol)
   Genes: g.3274.peg.1229 or g.3274.peg.262 or g.3274.peg.1979

5. (S,S)-Butane-2,3-diol:NAD+ oxidoreductase
   (S,S)-2,3-Butanediol + NAD+ ⇌ (S)-Acetoin + H+ + NADH  (cytosol)
   Genes: g.3274.peg.465

6. succinate-semialdehyde dehydrogenase (NADP), reversible
   H2O + NADP+ + Succinic semialdehyde ⇌ 2 H+ + NADPH + Succinate  (cytosol)
   Genes: g.3274.peg.186